Pathway: Biosynthesis of secondary metabolites - Paenarthrobacter aurescens (part 2 of 3)
KEGG pathway aau01110
Organism: Paenarthrobacter aurescens (Prokaryotes > Bacteria > Actinomycetota > Paenarthrobacter)
Projected from a reference pathway through KEGG orthologs, so not all of it need apply to this organism.

[Menaquinone biosynthesis, chorismate (+ polyprenyl-PP) => menaquinol (module M00116, partly present)]
9. Demethylmenaquinol <=> Menaquinol. Demethylmenaquinol + S-Adenosyl-L-methionine <=> Menaquinol + S-Adenosyl-L-homocysteine (R09736, EC 2.1.1.163). Catalysed by demethylmenaquinone methyltransferase / 2-methoxy-6-polyprenyl-1,4-benzoquinol methylase: AAur_3102.

[Tryptophan biosynthesis, chorismate => tryptophan (module M00023, partly present)]
1. Chorismate <=> Anthranilate. Chorismate + Ammonia <=> Anthranilate + Pyruvate + H2O (R00985, EC 4.1.3.27). Catalysed by anthranilate synthase component I: trpE (AAur_1835). Alternatively: Chorismate + L-Glutamine <=> Anthranilate + Pyruvate + L-Glutamate (R00986, EC 4.1.3.27). Catalysed by anthranilate synthase component I: trpE.
2. Anthranilate <=> N-(5-Phospho-D-ribosyl)anthranilate. N-(5-Phospho-D-ribosyl)anthranilate + Diphosphate <=> Anthranilate + 5-Phospho-alpha-D-ribose 1-diphosphate (R01073, EC 2.4.2.18). Catalysed by anthranilate phosphoribosyltransferase: trpD (AAur_2206).
3. N-(5-Phospho-D-ribosyl)anthranilate <=> 1-(2-Carboxyphenylamino)-1-deoxy-D-ribulose 5-phosphate (R03509, EC 5.3.1.24). Catalysed by phosphoribosylanthranilate isomerase: trpF (AAur_3542); phosphoribosyl isomerase A: AAur_1608.
4. 1-(2-Carboxyphenylamino)-1-deoxy-D-ribulose 5-phosphate <=> Indoleglycerol phosphate. 1-(2-Carboxyphenylamino)-1-deoxy-D-ribulose 5-phosphate <=> Indoleglycerol phosphate + CO2 + H2O (R03508, EC 4.1.1.48). Catalysed by indole-3-glycerol phosphate synthase: trpC (AAur_1838).
5. Indoleglycerol phosphate <=> L-Tryptophan. L-Serine + Indoleglycerol phosphate <=> L-Tryptophan + D-Glyceraldehyde 3-phosphate + H2O (R02722, EC 4.2.1.20). Catalysed by tryptophan synthase alpha chain: trpA (AAur_1840); tryptophan synthase beta chain: trpB (AAur_1839).

[Trehalose biosynthesis, D-glucose-1P => trehalose (module M00565, partly present)]
1. D-Glucose 1-phosphate <=> ADP-glucose. ATP + D-Glucose 1-phosphate <=> Diphosphate + ADP-glucose (R00948, EC 2.7.7.27). Catalysed by glucose-1-phosphate adenylyltransferase: glgC (AAur_2136).
2. ADP-glucose <=> Amylose. Reaction R02421. No gene is listed for this step.
3. Amylose <=> Starch (R02110, EC 2.4.1.18). Catalysed by 1,4-alpha-glucan branching enzyme: glgB (AAur_0910).
4. Starch <=> Maltodextrin. Starch + n H2O <=> (n+1) Maltodextrin (R11261, EC 3.2.1.68). Catalysed by isoamylase: glgX (AAur_2897).
5. Maltodextrin <=> 1-alpha-D-[(1->4)-alpha-D-Glucosyl](n-1)-alpha-D-glucopyranoside (R01824, EC 5.4.99.15). Catalysed by (1->4)-alpha-D-glucan 1-alpha-D-glucosylmutase: treY (AAur_2896).
6. 1-alpha-D-[(1->4)-alpha-D-Glucosyl](n-1)-alpha-D-glucopyranoside <=> alpha,alpha-Trehalose. 1-alpha-D-[(1->4)-alpha-D-Glucosyl](n-1)-alpha-D-glucopyranoside + H2O <=> alpha,alpha-Trehalose + Maltodextrin (R11256, EC 3.2.1.141). Catalysed by maltooligosyltrehalose trehalohydrolase: treZ (AAur_2895).

[Ornithine-ammonia cycle (module M00978, partly present)]
1. Ammonia <=> L-Glutamine. ATP + L-Glutamate + Ammonia <=> ADP + Orthophosphate + L-Glutamine (R00253, EC 6.3.1.2). Catalysed by glutamine synthetase: glnA (AAur_1731), glnA (AAur_1744), ipuC (AAur_pTC10069), ipuC (AAur_pTC20213).
2. L-Glutamine <=> Carbamoyl phosphate. 2 ATP + L-Glutamine + HCO3- + H2O <=> 2 ADP + Orthophosphate + L-Glutamate + Carbamoyl phosphate (R00575, EC 6.3.5.5). Catalysed by carbamoyl-phosphate synthase large subunit: carB (AAur_2265); carbamoyl-phosphate synthase small subunit: carA (AAur_2266).
3. Carbamoyl phosphate <=> L-Citrulline. Carbamoyl phosphate + L-Ornithine <=> Orthophosphate + L-Citrulline (R01398, EC 2.1.3.3). Catalysed by ornithine carbamoyltransferase: argF (AAur_1635).
4. L-Citrulline <=> N-(L-Arginino)succinate. ATP + L-Citrulline + L-Aspartate <=> AMP + Diphosphate + N-(L-Arginino)succinate (R01954, EC 6.3.4.5). Catalysed by argininosuccinate synthase: argG (AAur_1637).
5. N-(L-Arginino)succinate <=> L-Arginine. N-(L-Arginino)succinate <=> Fumarate + L-Arginine (R01086, EC 4.3.2.1). Catalysed by argininosuccinate lyase: argH (AAur_1638).
6. L-Arginine <=> CO2 + Ammonia. Reaction R13308. No gene is listed for this step.

[Phenylalanine biosynthesis, chorismate => phenylpyruvate => phenylalanine (module M00024, partly present)]
1. Chorismate <=> Prephenate (R01715, EC 5.4.99.5). Catalysed by chorismate mutase: AAur_2705.
2. Prephenate <=> Phenylpyruvate. Prephenate <=> Phenylpyruvate + H2O + CO2 (R01373, EC 4.2.1.51). Catalysed by prephenate dehydratase: pheA (AAur_0101), AAur_3627.
3. Phenylpyruvate <=> L-Phenylalanine. L-Phenylalanine + 2-Oxoglutarate <=> Phenylpyruvate + L-Glutamate (R00694, EC 2.6.1.1, 2.6.1.9). Catalysed by aspartate aminotransferase: aspC (AAur_1564), AAur_2969, AAur_3909; histidinol-phosphate aminotransferase: hisC, AAur_3894.

[Further reactions]
  OPC8-CoA <=> trans-2-Enoyl-OPC8-CoA. OPC8-CoA + FAD <=> trans-2-Enoyl-OPC8-CoA + FADH2 (R07888, EC 1.3.3.6). Catalysed by acyl-CoA oxidase: AAur_2138.
  3-Oxo-OPC8-CoA <=> OPC6-CoA. OPC6-CoA + Acetyl-CoA <=> CoA + 3-Oxo-OPC8-CoA (R07891, EC 2.3.1.16). Catalysed by acetyl-CoA acyltransferase: AAur_1796.
  OPC6-CoA <=> trans-2-Enoyl-OPC6-CoA. OPC6-CoA + FAD <=> trans-2-Enoyl-OPC6-CoA + FADH2 (R07892, EC 1.3.3.6). Catalysed by acyl-CoA oxidase: AAur_2138.
  3-Oxo-OPC6-CoA <=> OPC4-CoA. OPC4-CoA + Acetyl-CoA <=> CoA + 3-Oxo-OPC6-CoA (R07895, EC 2.3.1.16). Catalysed by acetyl-CoA acyltransferase: AAur_1796.
  OPC4-CoA <=> trans-2-Enoyl-OPC4-CoA. OPC4-CoA + FAD <=> trans-2-Enoyl-OPC4-CoA + FADH2 (R07896, EC 1.3.3.6). Catalysed by acyl-CoA oxidase: AAur_2138.
  3-Oxo-OPC4-CoA <=> (+)-7-Isojasmonic acid CoA. (+)-7-Isojasmonic acid CoA + Acetyl-CoA <=> CoA + 3-Oxo-OPC4-CoA (R07899, EC 2.3.1.16). Catalysed by acetyl-CoA acyltransferase: AAur_1796.
  Acetyl-CoA <=> Acetoacetyl-CoA. 2 Acetyl-CoA <=> CoA + Acetoacetyl-CoA (R00238, EC 2.3.1.16, 2.3.1.9). Catalysed by acetyl-CoA C-acetyltransferase: AAur_0470, AAur_1278, AAur_2112, AAur_2140, AAur_2958; acetyl-CoA acyltransferase: AAur_1796.
  2,5-Diamino-6-(5-phospho-D-ribosylamino)pyrimidin-4(3H)-one <=> 5-Amino-6-(5'-phosphoribosylamino)uracil. 2,5-Diamino-6-(5-phospho-D-ribosylamino)pyrimidin-4(3H)-one + H2O <=> 5-Amino-6-(5'-phosphoribosylamino)uracil + Ammonia (R03459, EC 3.5.4.26). Catalysed by diaminohydroxyphosphoribosylaminopyrimidine deaminase / 5-amino-6-(5-phosphoribosylamino)uracil reductase: ribD (AAur_1826).
  5-Amino-6-(5'-phosphoribosylamino)uracil <=> 5-Amino-6-(5'-phospho-D-ribitylamino)uracil. 5-Amino-6-(5'-phospho-D-ribitylamino)uracil + NADP+ <=> 5-Amino-6-(5'-phosphoribosylamino)uracil + NADPH + H+ (R03458, EC 1.1.1.193). Catalysed by diaminohydroxyphosphoribosylaminopyrimidine deaminase / 5-amino-6-(5-phosphoribosylamino)uracil reductase: ribD.
  5-Amino-6-(1-D-ribitylamino)uracil + L-3,4-Dihydroxybutan-2-one 4-phosphate <=> 6,7-Dimethyl-8-(D-ribityl)lumazine. 5-Amino-6-(1-D-ribitylamino)uracil + L-3,4-Dihydroxybutan-2-one 4-phosphate <=> 6,7-Dimethyl-8-(D-ribityl)lumazine + 2 H2O + Orthophosphate (R04457, EC 2.5.1.78). Catalysed by 6,7-dimethyl-8-ribityllumazine synthase: ribH (AAur_1829).
  6,7-Dimethyl-8-(D-ribityl)lumazine <=> Riboflavin. 2 6,7-Dimethyl-8-(D-ribityl)lumazine <=> Riboflavin + 5-Amino-6-(1-D-ribitylamino)uracil (R00066, EC 2.5.1.9). Catalysed by riboflavin synthase: ribE (AAur_1827).
  Riboflavin <=> FMN. ATP + Riboflavin <=> ADP + FMN (R00549, EC 2.7.1.26). Catalysed by riboflavin kinase / FMN adenylyltransferase: ribF (AAur_1568).
  FMN <=> FAD. ATP + FMN <=> Diphosphate + FAD (R00161, EC 2.7.7.2). Catalysed by riboflavin kinase / FMN adenylyltransferase: ribF.
  2-Methoxy-6-all-trans-polyprenyl-1,4-benzoquinol <=> 5-Methoxy-2-methyl-3-(all-trans-polyprenyl)benzene-1,4-diol. S-Adenosyl-L-methionine + 2-Methoxy-6-all-trans-polyprenyl-1,4-benzoquinol <=> S-Adenosyl-L-homocysteine + 5-Methoxy-2-methyl-3-(all-trans-polyprenyl)benzene-1,4-diol (R09737, EC 2.1.1.201). Catalysed by demethylmenaquinone methyltransferase / 2-methoxy-6-polyprenyl-1,4-benzoquinol methylase: AAur_3102.
  D-Fructose 6-phosphate <=> D-Mannose 6-phosphate. D-Mannose 6-phosphate <=> D-Fructose 6-phosphate (R00772, EC 5.3.1.8). Catalysed by mannose-6-phosphate isomerase: manA (AAur_1304).
  D-Mannose 6-phosphate <=> D-Mannose 1-phosphate (R01818, EC 5.4.2.8). Catalysed by phosphomannomutase: manB (AAur_0836), AAur_1400.
  D-Mannose 1-phosphate <=> GDP-mannose. GTP + D-Mannose 1-phosphate <=> Diphosphate + GDP-mannose (R00885, EC 2.7.7.13). Catalysed by mannose-1-phosphate guanylyltransferase: AAur_1248.
  L-Galactose <=> L-Galactono-1,4-lactone. L-Galactose + NAD+ <=> L-Galactono-1,4-lactone + NADH + H+ (R07675, EC 1.1.1.122). Catalysed by D-threo-aldose 1-dehydrogenase: AAur_0340, AAur_3798.
  Anthranilate <=> Anthraniloyl-CoA. ATP + Anthranilate + CoA <=> AMP + Diphosphate + Anthraniloyl-CoA (R00982, EC 6.2.1.32). Catalysed by 2-aminobenzoate-CoA ligase: AAur_4030.
  Anthraniloyl-CoA <=> 2-Methylquinolin-4-ol. Anthraniloyl-CoA + 2 Malonyl-CoA <=> 2-Methylquinolin-4-ol + 3 CO2 + 3 CoA (R12049, EC 2.3.1.-). Catalysed by acyl carrier protein: AAur_2332, AAur_2437.
  Indoleglycerol phosphate <=> Indole. Indoleglycerol phosphate <=> Indole + D-Glyceraldehyde 3-phosphate (R02340, EC 4.2.1.20). Catalysed by tryptophan synthase alpha chain: trpA; tryptophan synthase beta chain: trpB.
  L-Methionine <=> S-Adenosyl-L-methionine. Orthophosphate + Diphosphate + S-Adenosyl-L-methionine <=> ATP + L-Methionine + H2O (R00177, EC 2.5.1.6). Catalysed by S-adenosylmethionine synthetase: metK (AAur_2259).
  L-Arogenate <=> L-Phenylalanine. L-Arogenate <=> L-Phenylalanine + H2O + CO2 (R00691, EC 4.2.1.51). Catalysed by prephenate dehydratase: pheA, AAur_3627.
  3-Dehydroshikimate <=> 3,4-Dihydroxybenzoate. 3-Dehydroshikimate <=> 3,4-Dihydroxybenzoate + H2O (R01627, EC 4.2.1.118). Catalysed by 3-dehydroshikimate dehydratase: AAur_4045.
  L-Lysine <=> Cadaverine. L-Lysine <=> Cadaverine + CO2 (R00462, EC 4.1.1.18). Catalysed by lysine decarboxylase: AAur_0266.
  Cadaverine => N-Hydroxycadaverine. Cadaverine + FADH2 + Oxygen <=> N-Hydroxycadaverine + FAD + H2O (R13598, EC 1.14.13.-). Catalysed by putrescine/cadaverine/1,3-diaminopropane N-hydroxylase: AAur_0267.
  N-Hydroxycadaverine => N1-Hydroxy-N1-succinylcadaverine. N-Hydroxycadaverine + Succinyl-CoA <=> N1-Hydroxy-N1-succinylcadaverine + CoA (R13599, EC 2.3.1.-). Catalysed by hydroxycadaverine acyltransferase: AAur_0268.
  trans,trans-Farnesyl diphosphate <=> di-trans,poly-cis-Undecaprenyl diphosphate. trans,trans-Farnesyl diphosphate + 8 Isopentenyl diphosphate <=> di-trans,poly-cis-Undecaprenyl diphosphate + 8 Diphosphate (R06447, EC 2.5.1.31). Catalysed by undecaprenyl diphosphate synthase: uppS (AAur_2223).
  Acyl-carrier protein + Malonyl-CoA <=> Malonyl-[acyl-carrier protein]. Malonyl-CoA + Acyl-carrier protein <=> CoA + Malonyl-[acyl-carrier protein] (R01626, EC 2.3.1.39). Catalysed by [acyl-carrier-protein] S-malonyltransferase: AAur_2330, AAur_2435.
  Acetyl-CoA <=> Malonyl-CoA. ATP + Acetyl-CoA + HCO3- <=> ADP + Orthophosphate + Malonyl-CoA (R00742, EC 6.4.1.2). Catalysed by acetyl-CoA/propionyl-CoA/long-chain acyl-CoA carboxylase, biotin carboxylase, biotin carboxyl carrier protein: AAur_0054, accA (AAur_1410).
  Acetaldehyde <=> Acetate. Acetaldehyde + NAD+ + H2O <=> Acetate + NADH + H+ (R00710, EC 1.2.1.3). Catalysed by aldehyde dehydrogenase (NAD+): AAur_0581, AAur_0746, AAur_1925, AAur_3070, AAur_4011, AAur_pTC20215.
  Acetate <=> Acetyl-CoA. ATP + Acetate + CoA <=> AMP + Diphosphate + Acetyl-CoA (R00235, EC 6.2.1.1). Catalysed by acetyl-CoA synthetase: AAur_0509, acsA (AAur_1375), acsA (AAur_3353), acsA (AAur_pTC20189).
  Propanoyl-CoA + Acetyl-CoA <=> 2-Methylacetoacetyl-CoA. Propanoyl-CoA + Acetyl-CoA <=> CoA + 2-Methylacetoacetyl-CoA (R00927, EC 2.3.1.16). Catalysed by acetyl-CoA acyltransferase: AAur_1796.
  cis-beta-D-Glucosyl-2-hydroxycinnamate <=> cis-2-Hydroxycinnamate. cis-beta-D-Glucosyl-2-hydroxycinnamate + H2O <=> cis-2-Hydroxycinnamate + D-Glucose (R04998, EC 3.2.1.21). Catalysed by beta-glucosidase: AAur_0658, AAur_1900, AAur_pTC20157; beta-glucosidase: bglA (AAur_0085), bglA (AAur_2950).
  Acetaldehyde <=> Acetate. Acetaldehyde + NADP+ + H2O <=> Acetate + NADPH + H+ (R00711, EC 1.2.1.-). Catalysed by aldehyde dehydrogenase: AAur_1380, AAur_3064, AAur_pTC20196.
  Malonyl-CoA <=> Dodecanoyl-[acyl-carrier protein]. Malonyl-CoA + Acetyl-CoA <=> Dodecanoyl-[acyl-carrier protein] (R11671). Catalysed by 3-oxoacyl-[acyl-carrier protein] reductase: AAur_0961, AAur_1076, fabG (AAur_2120), AAur_2141, AAur_2331; [acyl-carrier-protein] S-malonyltransferase: AAur_2330, AAur_2435.
  L-Aspartate <=> Oxaloacetate. L-Aspartate + 2-Oxoglutarate <=> Oxaloacetate + L-Glutamate (R00355, EC 2.6.1.1). Catalysed by aspartate aminotransferase: aspC, AAur_2969, AAur_3909.
  Phosphoenolpyruvate + Glycerone <=> Pyruvate + Glycerone phosphate (R01012, EC 2.7.1.121). Catalysed by phosphoenolpyruvate---glycerone phosphotransferase subunit DhaK: dhaK (AAur_0173).
  Pyruvate <=> Phosphoenolpyruvate. ATP + Pyruvate + H2O <=> AMP + Phosphoenolpyruvate + Orthophosphate (R00199, EC 2.7.9.2). Catalysed by pyruvate, water dikinase: ppsA (AAur_1894).
  Pyruvate <=> Phosphoenolpyruvate. ATP + Pyruvate <=> ADP + Phosphoenolpyruvate (R00200, EC 2.7.1.40). Catalysed by pyruvate kinase: pyk (AAur_1844).
  Pyruvate <=> Acetyl-CoA. Pyruvate + CoA + NAD+ <=> Acetyl-CoA + CO2 + NADH + H+ (R00209, EC 1.2.1.104). Catalysed by pyruvate dehydrogenase E1 component: aceE (AAur_1912), AAur_2433, AAur_3391; dihydrolipoyl dehydrogenase: lpdA; pyruvate dehydrogenase E2 component (dihydrolipoyllysine-residue acetyltransferase): AAur_1755.
  Oxaloacetate <=> Phosphoenolpyruvate. GTP + Oxaloacetate <=> GDP + Phosphoenolpyruvate + CO2 (R00431, EC 4.1.1.32). Catalysed by phosphoenolpyruvate carboxykinase (GTP): AAur_0832.
  Oxaloacetate <=> Phosphoenolpyruvate. ITP + Oxaloacetate <=> IDP + Phosphoenolpyruvate + CO2 (R00726, EC 4.1.1.32). Catalysed by phosphoenolpyruvate carboxykinase (GTP): AAur_0832.
  Dopamine <=> 3,4-Dihydroxyphenylacetaldehyde. Dopamine + H2O + Oxygen <=> 3,4-Dihydroxyphenylacetaldehyde + Ammonia + Hydrogen peroxide (R04300, EC 1.4.3.21). Catalysed by primary-amine oxidase: AAur_0579, maoII (AAur_1378), AAur_pTC20082, AAur_pTC20192.
  L-Tyrosine <=> 3-(4-Hydroxyphenyl)pyruvate. L-Tyrosine + 2-Oxoglutarate <=> 3-(4-Hydroxyphenyl)pyruvate + L-Glutamate (R00734, EC 2.6.1.1, 2.6.1.9). Catalysed by aspartate aminotransferase: aspC, AAur_2969, AAur_3909; histidinol-phosphate aminotransferase: hisC, AAur_3894.
  Isopentenyl diphosphate + Geranyl diphosphate <=> 2-cis,6-trans-Farnesyl diphosphate. Geranyl diphosphate + Isopentenyl diphosphate <=> 2-cis,6-trans-Farnesyl diphosphate + Diphosphate (R08528, EC 2.5.1.68). Catalysed by short-chain Z-isoprenyl diphosphate synthase: uppS (AAur_1291).
  Dimethylallyl diphosphate <=> tRNA containing 6-isopentenyladenosine. Dimethylallyl diphosphate + tRNA adenine <=> Diphosphate + tRNA containing 6-isopentenyladenosine (R01122, EC 2.5.1.75). Catalysed by tRNA dimethylallyltransferase: miaA (AAur_1597).
  Diacetyl <=> (S)-Acetoin. Diacetyl + NADH + H+ <=> (S)-Acetoin + NAD+ (R09078, EC 1.1.1.304). Catalysed by meso-butanediol dehydrogenase / (S,S)-butanediol dehydrogenase / diacetyl reductase: AAur_0876.
  L-Valine <=> 3-Methyl-2-oxobutanoic acid. L-Valine + Pyruvate <=> 3-Methyl-2-oxobutanoic acid + L-Alanine (R01215, EC 2.6.1.66). Catalysed by alanine-synthesizing transaminase: AAur_2813, AAur_3618.
  2-Oxoglutarate <=> Succinyl-CoA. 2-Oxoglutarate + CoA + NAD+ <=> Succinyl-CoA + CO2 + NADH + H+ (R08549, EC 1.2.1.105). Catalysed by dihydrolipoyl dehydrogenase: lpdA; multifunctional 2-oxoglutarate metabolism enzyme: sucA (AAur_2635).
  L-Glutamate <=> 2-Oxoglutarate. 2 L-Glutamate + NADP+ <=> L-Glutamine + 2-Oxoglutarate + NADPH + H+ (R00114, EC 1.4.1.13). Catalysed by glutamate synthase (NADPH) large chain: gltB (AAur_1842); glutamate synthase (NADPH) small chain: AAur_1843.
  L-Glutamate <=> L-Glutamyl 5-phosphate. ATP + L-Glutamate <=> ADP + L-Glutamyl 5-phosphate (R00239, EC 2.7.2.11). Catalysed by glutamate 5-kinase: proB (AAur_2364).
  L-Glutamate <=> N-Acetyl-L-glutamate. Acetyl-CoA + L-Glutamate <=> CoA + N-Acetyl-L-glutamate (R00259, EC 2.3.1.1). Catalysed by amino-acid N-acetyltransferase: AAur_0170; glutamate N-acetyltransferase / amino-acid N-acetyltransferase: argJ (AAur_1632); N-acetylglutamate synthase: AAur_2286.
  N-Acetyl-L-glutamate <=> N-Acetyl-L-glutamate 5-phosphate. ATP + N-Acetyl-L-glutamate <=> ADP + N-Acetyl-L-glutamate 5-phosphate (R02649, EC 2.7.2.8). Catalysed by acetylglutamate kinase: argB (AAur_1633).
  Links L-2,4-Diaminobutanoate and 1,3-Diaminopropane. L-2,4-Diaminobutanoate <=> 1,3-Diaminopropane + CO2 (R07650, EC 4.1.1.86). Catalysed by L-2,4-diaminobutyrate decarboxylase: AAur_0266.
  Uroporphyrinogen I <=> Coproporphyrinogen I. Uroporphyrinogen I <=> Coproporphyrinogen I + 4 CO2 (R04972, EC 4.1.1.37). Catalysed by uroporphyrinogen decarboxylase: hemE.
  Coproporphyrinogen III <=> Coproporphyrin III. Coproporphyrinogen III + 3 Oxygen <=> Coproporphyrin III + 3 Hydrogen peroxide (R04178, EC 1.3.3.15). Catalysed by protoporphyrinogen/coproporphyrinogen III oxidase: hemG.
  Heme <=> Heme O. Heme + H2O + trans,trans-Farnesyl diphosphate <=> Heme O + Diphosphate (R07411, EC 2.5.1.141). Catalysed by heme o synthase: cyoE (AAur_2098).
  Heme O <=> Heme A. Heme O + H2O + 2 Acceptor <=> Heme A + 2 Reduced acceptor (R07412, EC 1.17.99.9). Catalysed by heme a synthase: AAur_2100.
  3-Phospho-D-glycerate <=> 3-Phospho-D-glyceroyl phosphate. ATP + 3-Phospho-D-glycerate <=> ADP + 3-Phospho-D-glyceroyl phosphate (R01512, EC 2.7.2.3). Catalysed by phosphoglycerate kinase: pgk (AAur_2089).
  3-Phospho-D-glycerate <=> 3-Phosphonooxypyruvate. 3-Phospho-D-glycerate + NAD+ <=> 3-Phosphonooxypyruvate + NADH + H+ (R01513, EC 1.1.1.95). Catalysed by D-3-phosphoglycerate dehydrogenase / 2-oxoglutarate reductase: serA (AAur_2506), AAur_pTC20110.
  L-Serine <=> Pyruvate. L-Serine <=> Pyruvate + Ammonia (R00220, EC 4.3.1.17, 4.3.1.19). Catalysed by L-serine dehydratase: sdaA (AAur_0990), sdaA (AAur_3830), sdaA (AAur_4003); threonine dehydratase: ilvA (AAur_1283), AAur_3725.
  L-Serine <=> O-Phospho-L-serine. O-Phospho-L-serine + H2O <=> L-Serine + Orthophosphate (R00582, EC 3.1.3.3). Catalysed by phosphoserine phosphatase: serB (AAur_2124).
  O-Phospho-L-serine <=> 3-Phosphonooxypyruvate. O-Phospho-L-serine + 2-Oxoglutarate <=> 3-Phosphonooxypyruvate + L-Glutamate (R04173, EC 2.6.1.52). Catalysed by phosphoserine aminotransferase: AAur_1016.
  L-Serine <=> L-Cysteine. L-Serine + Hydrogen sulfide <=> L-Cysteine + H2O (R00891, EC 4.2.1.22). Catalysed by cystathionine beta-synthase: AAur_3038, AAur_3658.
  L-Serine <=> L-Cystathionine. L-Serine + L-Homocysteine <=> L-Cystathionine + H2O (R01290, EC 4.2.1.22). Catalysed by cystathionine beta-synthase: AAur_3038, AAur_3658.
  2-(2'-Methylthio)ethylmalic acid <=> 3-(2'-Methylthio)ethylmalic acid (R08620, EC 4.2.1.170). Catalysed by 3-isopropylmalate/(R)-2-methylmalate dehydratase large subunit: leuC.
  2-Oxo-5-methylthiopentanoic acid <=> Homomethionine. 2-Oxo-5-methylthiopentanoic acid + L-Amino acid <=> Homomethionine + 2-Oxo acid (R08622, EC 2.6.1.-). Catalysed by branched-chain amino acid aminotransferase: ilvE.
  L-Homocysteine <=> L-Methionine. 5-Methyltetrahydropteroyltri-L-glutamate + L-Homocysteine <=> Tetrahydropteroyltri-L-glutamate + L-Methionine (R04405, EC 2.1.1.14). Catalysed by 5-methyltetrahydropteroyltriglutamate--homocysteine methyltransferase: metE (AAur_1856).
  L-Homocysteine <=> L-Methionine. S-Methyl-L-methionine + L-Homocysteine <=> 2 L-Methionine (R11063, EC 2.1.1.10). Catalysed by homocysteine S-methyltransferase: mmuM (AAur_3089).
  D-Glycerate <=> 2-Phospho-D-glycerate. D-Glycerate + ATP <=> 2-Phospho-D-glycerate + ADP (R08572, EC 2.7.1.165). Catalysed by glycerate 2-kinase: AAur_0070, glxK (AAur_3509), AAur_4150.
  2-Phospho-D-glycerate <=> Phosphoenolpyruvate. 2-Phospho-D-glycerate <=> Phosphoenolpyruvate + H2O (R00658, EC 4.2.1.11). Catalysed by enolase 1/2/3: eno (AAur_1263).
  2-Phospho-D-glycerate <=> 3-Phospho-D-glycerate (R01518, EC 5.4.2.11). Catalysed by 2,3-bisphosphoglycerate-dependent phosphoglycerate mutase: gpm (AAur_0892).
  Ammonia <=> Carbamoyl phosphate. ATP + Ammonia + HCO3- <=> ADP + Carbamoyl phosphate + H2O (R00150, EC 2.7.2.2). Catalysed by carbamate kinase: AAur_pTC10213.
  Ammonia <=> L-Glutamine. L-Glutamine + H2O <=> L-Glutamate + Ammonia (R00256, EC 3.5.1.2, 6.3.5.5). Catalysed by glutaminase: AAur_0360, AAur_3079; carbamoyl-phosphate synthase large subunit: carB; carbamoyl-phosphate synthase small subunit: carA; phosphoribosylformylglycinamidine synthase subunit PurQ / glutaminase: purQ (AAur_0630).
  L-Proline <=> (S)-1-Pyrroline-5-carboxylate. L-Proline + NAD+ <=> (S)-1-Pyrroline-5-carboxylate + NADH + H+ (R01248, EC 1.5.1.2). Catalysed by pyrroline-5-carboxylate reductase: proC (AAur_3330).
  L-Proline <=> (S)-1-Pyrroline-5-carboxylate. L-Proline + NADP+ <=> (S)-1-Pyrroline-5-carboxylate + NADPH + H+ (R01251, EC 1.5.1.2). Catalysed by pyrroline-5-carboxylate reductase: proC.
  L-Proline <=> (S)-1-Pyrroline-5-carboxylate. L-Proline + Quinone <=> (S)-1-Pyrroline-5-carboxylate + Hydroquinone (R01253, EC 1.5.5.2). Catalysed by RHH-type transcriptional regulator, proline utilization regulon repressor / proline dehydrogenase / delta 1-pyrroline-5-carboxylate dehydrogenase: AAur_0671.
  ATP + Glycerol <=> ADP + sn-Glycerol 3-phosphate (R00847, EC 2.7.1.30). Catalysed by glycerol kinase: glpK (AAur_2247).
  Links sn-Glycerol 3-phosphate and Glycerol. sn-Glycerol 3-phosphate + H2O <=> Glycerol + Orthophosphate (R00841, EC 3.1.3.21). Catalysed by glycerol-1-phosphatase: AAur_1650.
  Links D-Glyceraldehyde and D-Glycerate. D-Glyceraldehyde + NAD+ + H2O <=> D-Glycerate + NADH + H+ (R01752, EC 1.2.1.3). Catalysed by aldehyde dehydrogenase (NAD+): AAur_0581, AAur_0746, AAur_1925, AAur_3070, AAur_4011, AAur_pTC20215.
  Phosphatidate <=> CDP-diacylglycerol. CTP + Phosphatidate <=> Diphosphate + CDP-diacylglycerol (R01799, EC 2.7.7.41). Catalysed by phosphatidate cytidylyltransferase: AAur_1507.
  Phosphatidate <=> 1-Acyl-sn-glycerol 3-phosphate. Phosphatidate + CoA <=> 1-Acyl-sn-glycerol 3-phosphate + Acyl-CoA (R02241, EC 2.3.1.51). Catalysed by 1-acyl-sn-glycerol-3-phosphate acyltransferase: AAur_1675, AAur_1692, AAur_2082, AAur_2483.
  Phosphatidylcholine <=> 1,2-Diacyl-sn-glycerol. Phosphatidylcholine + H2O <=> 1,2-Diacyl-sn-glycerol + Choline phosphate (R01312, EC 3.1.4.3). Catalysed by phospholipase C: AAur_3036.
  1,2-Diacyl-sn-glycerol <=> Phosphatidate. ATP + 1,2-Diacyl-sn-glycerol <=> ADP + Phosphatidate (R02240, EC 2.7.1.107). Catalysed by diacylglycerol kinase (ATP): AAur_2715, AAur_4154.
  Phosphatidylethanolamine <=> 1,2-Diacyl-sn-glycerol. Phosphatidylethanolamine + H2O <=> 1,2-Diacyl-sn-glycerol + Ethanolamine phosphate (R02052, EC 3.1.4.3). Catalysed by phospholipase C: AAur_3036.
  ADP <=> ATP. ATP + NDP <=> ADP + Nucleoside triphosphate (R00331, EC 2.7.4.6). Catalysed by nucleoside-diphosphate kinase: ndk (AAur_2371).
  L-Glutamate 5-semialdehyde <=> L-Glutamyl 5-phosphate. L-Glutamate 5-semialdehyde + Orthophosphate + NADP+ <=> L-Glutamyl 5-phosphate + NADPH + H+ (R03313, EC 1.2.1.41). Catalysed by glutamate-5-semialdehyde dehydrogenase: proA (AAur_2363).
  N-Acetyl-L-glutamate 5-semialdehyde <=> N-Acetyl-L-glutamate 5-phosphate. N-Acetyl-L-glutamate 5-semialdehyde + Orthophosphate + NADP+ <=> N-Acetyl-L-glutamate 5-phosphate + NADPH + H+ (R03443, EC 1.2.1.38). Catalysed by N-acetyl-gamma-glutamyl-phosphate reductase: argC (AAur_1631).
  N-Methylputrescine <=> 1-Methylpyrrolinium. N-Methylputrescine + Oxygen + H+ <=> 1-Methylpyrrolinium + Hydrogen peroxide + Ammonia (R04027, EC 1.4.3.21). Catalysed by primary-amine oxidase: AAur_0579, maoII, AAur_pTC20082, AAur_pTC20192.
  sn-Glycerol 3-phosphate <=> Glycerone phosphate. sn-Glycerol 3-phosphate + NAD+ <=> Glycerone phosphate + NADH + H+ (R00842, EC 1.1.1.94). Catalysed by glycerol-3-phosphate dehydrogenase (NAD(P)+): AAur_2482.
  sn-Glycerol 3-phosphate <=> Glycerone phosphate. sn-Glycerol 3-phosphate + NADP+ <=> Glycerone phosphate + NADPH + H+ (R00844, EC 1.1.1.94). Catalysed by glycerol-3-phosphate dehydrogenase (NAD(P)+): AAur_2482.
  sn-Glycerol 3-phosphate <=> Glycerone phosphate. sn-Glycerol 3-phosphate + FAD <=> Glycerone phosphate + FADH2 (R00848, EC 1.1.5.3). Catalysed by glycerol-3-phosphate dehydrogenase: glpD (AAur_2249), AAur_2861.
  D-Ribulose 5-phosphate <=> D-Xylulose 5-phosphate (R01529, EC 5.1.3.1). Catalysed by ribulose-phosphate 3-epimerase: rpe (AAur_1824).
